Pyrimidine catabolism in Klebsiella oxytoca 11492 1
Subsystem of AGORA2 Klebsiella oxytoca 11492 1, a genome-scale metabolic model of Klebsiella oxytoca 11492 1, version 2.01. It holds 14 reactions and 12 genes.
Reactions are grouped by the subsystem they have in other AGORA2 strains.

- 3-Ureidoisobutyrate + H2O + 2 H+ → D-3-Amino-isobutanoate + CO2 + Ammonium in the cytoplasm. Beta-Ureidopropionase (D-3-Amino-Isobutanoate Forming), encoded by O3W_RS0118345 or O3W_RS0118020. MetaNetX MNXR96346.
- cytosine + H2O + H+ → Ammonium + uracil in the cytoplasm. Cytosine Deaminase (EC 3.5.4.1), encoded by O3W_RS0128840 or O3W_RS0115990. Rhea 20608; KEGG R00974; MetaNetX MNXR96927.
- phosphate + Uridine ⇌ alpha-D-Ribose 1-phosphate + uracil in the cytoplasm. Pyrimidine-Nucleoside Phosphorylase (Uracil) (EC 2.4.2.2, 2.4.2.3), encoded by O3W_RS0109430. Rhea 24391; KEGG R01876; MetaNetX MNXR103377.
- dUTP + H2O → dUMP + H+ + Diphosphate in the cytoplasm. DUTP Diphosphatase (EC 3.6.1.-, 3.6.1.23, 3.6.1.9), encoded by O3W_RS0124230. Rhea 10251; KEGG R02100; MetaNetX MNXR97822.
- dUMP + H2O → Deoxyuridine + phosphate in the cytoplasm. 5-Nucleotidase (dUMP) (EC 3.1.3.5, 3.1.3.89), encoded by O3W_RS0114240 or O3W_RS0124595 or O3W_RS0126305 or O3W_RS0128565. Rhea 29358; KEGG R02102; MetaNetX MNXR102028.
- 5-Methylcytosine + H2O + H+ → Ammonium + Thymine in the cytoplasm. 5-Methylcytosine aminohydrolase (EC 3.5.4.1), encoded by O3W_RS0128840 or O3W_RS0115990. MetaNetX MNXR83288.
- phosphate + Thymidine ⇌ 2-Deoxy-D-ribose 1-phosphate + Thymine in the cytoplasm. Thymidine Phosphorylase (EC 2.4.2.2, 2.4.2.4), encoded by O3W_RS0118435. KEGG R01570; MetaNetX MNXR104887.
- H2O + UMP → phosphate + Uridine in the cytoplasm. 5-Nucleotidase (UMP) (EC 3.1.3.5), encoded by O3W_RS0114240 or O3W_RS0124595. Rhea 29362; KEGG R00963; MetaNetX MNXR102032.
- dCMP + H2O → Deoxycytidine + phosphate in the cytoplasm. 5-Nucleotidase (dCMP) (EC 3.1.3.5, 3.1.3.89), encoded by O3W_RS0124595 or O3W_RS0114240. Rhea 29366; KEGG R01664; MetaNetX MNXR102033.
- Deoxycytidine + H2O + H+ → Deoxyuridine + Ammonium in the cytoplasm. Deoxycytidine Deaminase (EC 3.5.4.5), encoded by O3W_RS0119810. Rhea 13436; KEGG R02485; MetaNetX MNXR97207.
- CMP + H2O → Cytidine + phosphate in the cytoplasm. 5-Nucleotidase (CMP) (EC 3.1.3.5, 3.1.3.91), encoded by O3W_RS0124595 or O3W_RS0114240. Rhea 29370; KEGG R00511; MetaNetX MNXR102034.
- Cytidine + H2O + H+ → Ammonium + Uridine in the cytoplasm. Cytidine Deaminase (EC 3.5.4.5), encoded by O3W_RS0119810. Rhea 16072; KEGG R01878; MetaNetX MNXR97039.
- dTMP + H2O → phosphate + Thymidine in the cytoplasm. 5-Nucleotidase (dTMP) (EC 3.1.3.35, 3.1.3.5, 3.1.3.89), encoded by O3W_RS0114240 or O3W_RS0124595. Rhea 11083; KEGG R01569; MetaNetX MNXR102035.
- N-carbamoyl-beta-alaninate + H2O + 2 H+ → beta-alanine + CO2 + Ammonium in the cytoplasm. B-Ureidopropionase (EC 3.5.1.6), encoded by O3W_RS0118345 or O3W_RS0118020. KEGG R00905; MetaNetX MNXR96347.